A KEGG organism pathway
Organism: Sphingobacterium sp. 21 (Prokaryotes > Bacteria > Bacteroidota > Sphingobacterium)
Derived from the reference map by orthology, which does not show that the pathway is active here.

## Reaction sequence 1
1) beta-D-Glucose 6-phosphate => D-Glucono-1,5-lactone 6-phosphate. beta-D-Glucose 6-phosphate + NADP+ <=> D-Glucono-1,5-lactone 6-phosphate + NADPH + H+ (R02736, EC 1.1.1.363, 1.1.1.49). Catalysed by glucose-6-phosphate 1-dehydrogenase: Sph21_4277. Alternatively: beta-D-Glucose 6-phosphate + NAD+ <=> D-Glucono-1,5-lactone 6-phosphate + NADH + H+ (R10907, EC 1.1.1.363). Catalysed by glucose-6-phosphate 1-dehydrogenase: Sph21_4277.
2) D-Glucono-1,5-lactone 6-phosphate => 6-Phospho-D-gluconate. D-Glucono-1,5-lactone 6-phosphate + H2O <=> 6-Phospho-D-gluconate (R02035, EC 3.1.1.31). Catalysed by 6-phosphogluconolactonase: Sph21_4278; 6-phosphogluconolactonase: Sph21_1612.
3) 6-Phospho-D-gluconate => D-Ribulose 5-phosphate. 6-Phospho-D-gluconate + NADP+ <=> D-Ribulose 5-phosphate + CO2 + NADPH + H+ (R01528, EC 1.1.1.44). Catalysed by 6-phosphogluconate dehydrogenase: Sph21_4276. Alternatively: 6-Phospho-D-gluconate + NAD+ <=> D-Ribulose 5-phosphate + CO2 + NADH + H+ (R10221, EC 1.1.1.343). Catalysed by 6-phosphogluconate dehydrogenase: Sph21_4276.
4) D-Ribulose 5-phosphate <=> D-Xylulose 5-phosphate (R01529, EC 5.1.3.1). Catalysed by ribulose-phosphate 3-epimerase: Sph21_3089.
5) From the product of step 3: D-Ribulose 5-phosphate <=> D-Ribose 5-phosphate. D-Ribose 5-phosphate <=> D-Ribulose 5-phosphate (R01056, EC 5.3.1.6). Catalysed by ribose 5-phosphate isomerase B: Sph21_0015, Sph21_4275.
6) D-Ribose 5-phosphate + D-Xylulose 5-phosphate <=> Sedoheptulose 7-phosphate + D-Glyceraldehyde 3-phosphate. Sedoheptulose 7-phosphate + D-Glyceraldehyde 3-phosphate <=> D-Ribose 5-phosphate + D-Xylulose 5-phosphate (R01641, EC 2.2.1.1). Catalysed by transketolase: Sph21_2191, Sph21_2617, Sph21_2618, Sph21_3915, Sph21_3916.
7) Sedoheptulose 7-phosphate + D-Glyceraldehyde 3-phosphate <=> D-Erythrose 4-phosphate + D-Fructose 6-phosphate (R08575, EC 2.2.1.2). Catalysed by transaldolase: Sph21_2192, Sph21_3182.
8) D-Erythrose 4-phosphate + D-Xylulose 5-phosphate <=> D-Fructose 6-phosphate + D-Glyceraldehyde 3-phosphate. D-Fructose 6-phosphate + D-Glyceraldehyde 3-phosphate <=> D-Erythrose 4-phosphate + D-Xylulose 5-phosphate (R01067, EC 2.2.1.1). Catalysed by transketolase: Sph21_2191, Sph21_2617, Sph21_2618, Sph21_3915, Sph21_3916.
9) D-Fructose 6-phosphate <=> alpha-D-Glucose 6-phosphate. alpha-D-Glucose 6-phosphate <=> D-Fructose 6-phosphate (R13199, EC 5.3.1.9). Catalysed by glucose-6-phosphate isomerase: Sph21_0676.
10) alpha-D-Glucose 6-phosphate <=> beta-D-Glucose 6-phosphate (R02739, EC 5.3.1.9). Catalysed by glucose-6-phosphate isomerase: Sph21_0676.

## Reaction sequence 2 (genes listed for only part of it)
1) D-Ribulose 5-phosphate + Formaldehyde <=> D-arabino-Hex-3-ulose 6-phosphate. Reaction R05338. No gene is listed for this step.
2) D-arabino-Hex-3-ulose 6-phosphate <=> D-Fructose 6-phosphate. Reaction R05339. No gene is listed for this step.
3) D-Fructose 6-phosphate => D-Fructose 1,6-bisphosphate. ATP + D-Fructose 6-phosphate <=> ADP + D-Fructose 1,6-bisphosphate (R00756, EC 2.7.1.11). Catalysed by 6-phosphofructokinase 1: Sph21_1062, Sph21_3894.
4) D-Fructose 1,6-bisphosphate <=> D-Glyceraldehyde 3-phosphate. D-Fructose 1,6-bisphosphate <=> Glycerone phosphate + D-Glyceraldehyde 3-phosphate (R01068, EC 4.1.2.13). Catalysed by fructose-bisphosphate aldolase, class II: Sph21_3994.

## Further reactions
- 2-Dehydro-3-deoxy-6-phospho-D-gluconate <=> D-Glyceraldehyde 3-phosphate + Pyruvate (R05605, EC 4.1.2.14). Catalysed by 2-dehydro-3-deoxyphosphogluconate aldolase / (4S)-4-hydroxy-2-oxoglutarate aldolase: Sph21_0579, Sph21_4580.
- D-Ribose 5-phosphate <=> 5-Phospho-alpha-D-ribose 1-diphosphate. ATP + D-Ribose 5-phosphate <=> AMP + 5-Phospho-alpha-D-ribose 1-diphosphate (R01049, EC 2.7.6.1). Catalysed by ribose-phosphate pyrophosphokinase: Sph21_5156.
- 2-Dehydro-3-deoxy-D-gluconate => 2-Dehydro-3-deoxy-6-phospho-D-gluconate. ATP + 2-Dehydro-3-deoxy-D-gluconate <=> ADP + 2-Dehydro-3-deoxy-6-phospho-D-gluconate (R01541, EC 2.7.1.45). Catalysed by 2-dehydro-3-deoxygluconokinase: Sph21_0578.
- D-Glyceraldehyde 3-phosphate => 3-Phospho-D-glycerate. D-Glyceraldehyde 3-phosphate + NADP+ + H2O <=> 3-Phospho-D-glycerate + NADPH + H+ (R01058, EC 1.2.1.9). Catalysed by glyceraldehyde-3-phosphate dehydrogenase (NADP+): Sph21_3674.
- D-Fructose 1,6-bisphosphate => D-Fructose 6-phosphate. D-Fructose 1,6-bisphosphate + H2O <=> D-Fructose 6-phosphate + Orthophosphate (R00762, EC 3.1.3.11). Catalysed by fructose-1,6-bisphosphatase I: Sph21_3143.
- alpha-D-Glucose 6-phosphate <=> beta-D-Fructose 6-phosphate (R02740, EC 5.3.1.9). Catalysed by glucose-6-phosphate isomerase: Sph21_0676.
- D-Gluconic acid => 6-Phospho-D-gluconate. ATP + D-Gluconic acid <=> ADP + 6-Phospho-D-gluconate (R01737, EC 2.7.1.12). Catalysed by gluconokinase: Sph21_4554.
- D-Glucono-1,5-lactone => D-Gluconic acid. D-Glucono-1,5-lactone + H2O <=> D-Gluconic acid (R01519, EC 3.1.1.17). Catalysed by gluconolactonase: Sph21_1253, Sph21_4037.
- alpha-D-Ribose 1-phosphate <=> D-Ribose 5-phosphate (R01057, EC 5.4.2.2). Catalysed by phosphoglucomutase: Sph21_2018.
- beta-D-Glucose <=> D-Glucono-1,5-lactone. beta-D-Glucose + NAD+ <=> D-Glucono-1,5-lactone + NADH + H+ (R01520, EC 1.1.1.47). Catalysed by glucose 1-dehydrogenase: Sph21_3176.
- beta-D-Glucose <=> D-Glucono-1,5-lactone. beta-D-Glucose + NADP+ <=> D-Glucono-1,5-lactone + NADPH + H+ (R01521, EC 1.1.1.47). Catalysed by glucose 1-dehydrogenase: Sph21_3176.
- D-Glucose => D-Glucono-1,5-lactone. D-Glucose + Ubiquinone <=> D-Glucono-1,5-lactone + Ubiquinol (R06620, EC 1.1.5.2). Catalysed by quinoprotein glucose dehydrogenase: Sph21_2765.

Name of this pathway: Pentose phosphate pathway - Sphingobacterium sp. 21
KEGG pathway shg00030
Class: Metabolism > Carbohydrate metabolism

The pentose phosphate pathway is a process of glucose turnover that produces NADPH as reducing equivalents and pentoses as essential parts of nucleotides. There are two different phases in the pathway. One is irreversible oxidative phase in which glucose-6P is converted to ribulose-5P by oxidative decarboxylation, and NADPH is generated. The other is reversible non-oxidative phase in which phosphorylated sugars are interconverted to generate xylulose-5P, ribulose-5P, and ribose-5P. Phosphoribosyl pyrophosphate (PRPP) formed from ribose-5P is an activated compound used in the biosynthesis of histidine and purine/pyrimidine nucleotides. This pathway map also shows the Entner-Doudoroff pathway where 6-P-gluconate is dehydrated and then cleaved into pyruvate and glyceraldehyde-3P.

## Modules complete in this genome
- Pentose phosphate pathway (Pentose phosphate cycle) (M00004)
- PRPP biosynthesis, ribose-5P => PRPP (M00005)
- Pentose phosphate pathway, oxidative phase, glucose-6P => ribulose-5P (M00006)
- Pentose phosphate pathway, non-oxidative phase, fructose-6P => ribose-5P (M00007)
- Galacturonate degradation, bacteria, galacturonate => pyruvate + glyceraldehyde-3P (M00631)
